A KEGG organism pathway
Organism: Bacillus thuringiensis YWC2-8 (Prokaryotes > Bacteria > Bacilli > Bacillus)
Genes are placed on KEGG's reference pathway by orthology. The organism may not use every step.
Only part of this genome's gene assignments is listed here.

[Reaction sequence 1 (genes listed for only part of it)]
1. GTP => Formamidopyrimidine nucleoside triphosphate. GTP + H2O <=> Formamidopyrimidine nucleoside triphosphate (R00428, EC 3.5.4.16). Catalysed by GTP cyclohydrolase IA: AQ980_22250.
2. Formamidopyrimidine nucleoside triphosphate => 2,5-Diaminopyrimidine nucleoside triphosphate. Formamidopyrimidine nucleoside triphosphate + H2O <=> 2,5-Diaminopyrimidine nucleoside triphosphate + Formate (R05046, EC 3.5.4.16). Catalysed by GTP cyclohydrolase IA: AQ980_22250.
3. 2,5-Diaminopyrimidine nucleoside triphosphate <=> 2,5-Diamino-6-(5'-triphosphoryl-3',4'-trihydroxy-2'-oxopentyl)-amino-4-oxopyrimidine (R05048, EC 3.5.4.16). Catalysed by GTP cyclohydrolase IA: AQ980_22250.
4. 2,5-Diamino-6-(5'-triphosphoryl-3',4'-trihydroxy-2'-oxopentyl)-amino-4-oxopyrimidine => 7,8-Dihydroneopterin 3'-triphosphate. 7,8-Dihydroneopterin 3'-triphosphate + H2O <=> 2,5-Diamino-6-(5'-triphosphoryl-3',4'-trihydroxy-2'-oxopentyl)-amino-4-oxopyrimidine (R04639, EC 3.5.4.16). Catalysed by GTP cyclohydrolase IA: AQ980_22250.
5. 7,8-Dihydroneopterin 3'-triphosphate => 6-Carboxy-5,6,7,8-tetrahydropterin. Reaction R09959.
6. 6-Carboxy-5,6,7,8-tetrahydropterin => 7-Carboxy-7-carbaguanine. Reaction R10002.
7. 7-Carboxy-7-carbaguanine => 7-Cyano-7-carbaguanine. Reaction R09978.
8. 7-Cyano-7-carbaguanine => 7-Aminomethyl-7-carbaguanine. Reaction R07605.

[Reaction sequence 2 (genes listed for only part of it)]
1. GTP => Formamidopyrimidine nucleoside triphosphate. Reaction R00428 (AQ980_22250), as in step 1 of reaction sequence 1.
2. Formamidopyrimidine nucleoside triphosphate => 2,5-Diaminopyrimidine nucleoside triphosphate. Reaction R05046 (AQ980_22250), as in step 2 of reaction sequence 1.
3. 2,5-Diaminopyrimidine nucleoside triphosphate => 2,5-Diamino-6-(5'-triphosphoryl-3',4'-trihydroxy-2'-oxopentyl)-amino-4-oxopyrimidine. Reaction R05048 (AQ980_22250), as in step 3 of reaction sequence 1.
4. 2,5-Diamino-6-(5'-triphosphoryl-3',4'-trihydroxy-2'-oxopentyl)-amino-4-oxopyrimidine => 7,8-Dihydroneopterin 3'-triphosphate. Reaction R04639 (AQ980_22250), as in step 4 of reaction sequence 1.
5. 7,8-Dihydroneopterin 3'-triphosphate => Dihydroneopterin phosphate. Reaction R04638.
6. Dihydroneopterin phosphate => 7,8-Dihydroneopterin. Reaction R04621.
- Alternative to steps 5-6: 7,8-Dihydroneopterin 3'-triphosphate => 7,8-Dihydroneopterin. 7,8-Dihydroneopterin 3'-triphosphate + 3 H2O <=> 7,8-Dihydroneopterin + 3 Orthophosphate (R04620, EC 3.1.3.1). Catalysed by alkaline phosphatase: AQ980_08090, AQ980_16210.
7. 7,8-Dihydroneopterin => 6-(Hydroxymethyl)-7,8-dihydropterin. 7,8-Dihydroneopterin <=> Glycolaldehyde + 6-(Hydroxymethyl)-7,8-dihydropterin (R03504, EC 4.1.2.25). Catalysed by 7,8-dihydroneopterin aldolase/epimerase/oxygenase: AQ980_01405.
8. 6-(Hydroxymethyl)-7,8-dihydropterin => 6-Hydroxymethyl-7,8-dihydropterin diphosphate. ATP + 6-(Hydroxymethyl)-7,8-dihydropterin <=> AMP + 6-Hydroxymethyl-7,8-dihydropterin diphosphate (R03503, EC 2.7.6.3). Catalysed by 2-amino-4-hydroxy-6-hydroxymethyldihydropteridine diphosphokinase: AQ980_01400.
9. From the product of step 7: 6-(Hydroxymethyl)-7,8-dihydropterin => Dihydropteroate. Reaction R03066.
10. From the product of step 8: 6-Hydroxymethyl-7,8-dihydropterin diphosphate => Dihydropteroate. Reaction R03067.
11. Dihydropteroate => Dihydrofolate. ATP + Dihydropteroate + L-Glutamate <=> ADP + Orthophosphate + Dihydrofolate (R02237, EC 6.3.2.12, 6.3.2.17). Catalysed by dihydrofolate synthase / folylpolyglutamate synthase: AQ980_07540.
12. Dihydrofolate <=> Tetrahydrofolate. Reaction R00936 or R00939.

[Further reactions]
- GTP => 2,5-Diamino-6-(5-phospho-D-ribosylamino)pyrimidin-4(3H)-one. GTP + 4 H2O <=> Formate + 2,5-Diamino-6-(5-phospho-D-ribosylamino)pyrimidin-4(3H)-one + 2 Orthophosphate (R00425, EC 3.5.4.25). Catalysed by GTP cyclohydrolase II: AQ980_13070.
- Precursor Z => Molybdopterin. Precursor Z + 2 Thiocarboxy-[sulfur-carrier protein] <=> Molybdopterin + 2 Sulfur-carrier protein (R09395, EC 2.8.1.12). Catalysed by molybdopterin synthase catalytic subunit: AQ980_12135.
- 7,8-Dihydroneopterin => 7,8-Dihydroxanthopterin. 7,8-Dihydroneopterin + Oxygen <=> 7,8-Dihydroxanthopterin + Formate + Glycolaldehyde (R11037, EC 1.13.11.81). Catalysed by 7,8-dihydroneopterin aldolase/epimerase/oxygenase: AQ980_01405.
- 7,8-Dihydroneopterin <=> 7,8-Dihydromonapterin (R11073, EC 5.1.99.8). Catalysed by 7,8-dihydroneopterin aldolase/epimerase/oxygenase: AQ980_01405.
- Tetrahydrofolate <=> THF-L-glutamate. ATP + Tetrahydrofolate + L-Glutamate <=> ADP + Orthophosphate + THF-L-glutamate (R00942, EC 6.3.2.17). Catalysed by dihydrofolate synthase / folylpolyglutamate synthase: AQ980_07540.
- Tetrahydrobiopterin => 4a-Hydroxytetrahydrobiopterin. L-Phenylalanine + Tetrahydrobiopterin + Oxygen <=> L-Tyrosine + 4a-Hydroxytetrahydrobiopterin (R07211, EC 1.14.16.1). Catalysed by phenylalanine-4-hydroxylase: AQ980_08030.
- 4a-Hydroxytetrahydrobiopterin => Dihydrobiopterin. 4a-Hydroxytetrahydrobiopterin <=> Dihydrobiopterin + H2O (R04734, EC 4.2.1.96). Catalysed by 4a-hydroxytetrahydrobiopterin dehydratase: AQ980_08025.
- Molybdoenzyme molybdenum cofactor => Guanylyl molybdenum cofactor. Molybdoenzyme molybdenum cofactor + GTP <=> Guanylyl molybdenum cofactor + Diphosphate (R11581, EC 2.7.7.77). Catalysed by molybdenum cofactor guanylyltransferase: AQ980_06035.
- 4-Amino-4-deoxychorismate => 4-Aminobenzoate. 4-Amino-4-deoxychorismate <=> 4-Aminobenzoate + Pyruvate (R05553, EC 4.1.3.38). Catalysed by 4-amino-4-deoxychorismate lyase: AQ980_01415.
- Chorismate => 4-Amino-4-deoxychorismate. Chorismate + 2 L-Glutamine + H2O <=> 4-Amino-4-deoxychorismate + 2 L-Glutamate + Ammonia (R12939, EC 2.6.1.123). Catalysed by 4-amino-4-deoxychorismate synthase (2-amino-4-deoxychorismate-forming) component II: AQ980_01420.
- THF-polyglutamate <=> THF-polyglutamate. ATP + THF-polyglutamate(n) + L-Glutamate <=> ADP + Orthophosphate + THF-polyglutamate(n+1) (R04241, EC 6.3.2.17). Catalysed by dihydrofolate synthase / folylpolyglutamate synthase: AQ980_07540.

The pathway described above: Folate biosynthesis - Bacillus thuringiensis YWC2-8
KEGG pathway bthy00790
Class: Metabolism > Metabolism of cofactors and vitamins

[Modules complete in this genome]
- PreQ1 biosynthesis, GTP => 7-Aminomethyl-7-deazaguanine (M00988)
